Biosynthesis of ansamycins in Listeria monocytogenes N53-1
Subsystem of Path2Models BMID000000142481, a genome-scale metabolic model of Listeria monocytogenes N53-1. It holds 1 reaction and 4 genes.
The model assigns no subsystems; reactions are grouped by the KEGG pathway of their KEGG reaction, so a group may be only a fragment of its pathway. Arrows are two-way because the pipeline did not curate directions.

1. sedoheptulose-7-phosphate:D-glyceraldehyde-3-phosphate glycolaldehydetransferase, EC 2.2.1.-, 2.2.1.1
   sedoheptulose 7-phosphate(2-) + 1-deoxy-1-imino-D-erythrose 4-phosphate <-> 3-amino-3-deoxy-D-fructose 6-phosphate + D-ribose 5-phosphate  (intracellular)
   Genes: BN419_1246 or BN419_1247 or BN419_1535 or BN419_3155

Genes: BN419_1246, BN419_1247, BN419_1535, BN419_3155